Valine, leucine, and isoleucine metabolism in Clostridium indolis DSM 755
Subsystem of AGORA2 Clostridium indolis DSM 755, a genome-scale metabolic model of Clostridium indolis DSM 755, version 2.01. It holds 28 reactions and 34 genes.

1. (R)-2,3-Dihydroxy-3-methylpentanoate:NADP+ oxidoreductase (23DHMPO), EC 1.1.1.86
   (R)-2,3-Dihydroxy-3-methylpentanoate + Nicotinamide adenine dinucleotide phosphate <=> (R)-3-Hydroxy-3-methyl-2-oxopentanoate + proton + Nicotinamide adenine dinucleotide phosphate - reduced  (cytosol)
   Genes: g.209340.CDS.4852 or g.209340.CDS.4852

2. (S)-2-Aceto-2-hydroxybutanoate isomerase (2AHBUTI), EC 1.1.1.86, 5.4.99.3
   (S)-2-Aceto-2-hydroxybutanoate <=> (R)-3-Hydroxy-3-methyl-2-oxopentanoate  (cytosol)
   Genes: g.209340.CDS.4852 or g.209340.CDS.4852

3. acyl-CoA dehydrogenase (Isobutiryl-CoA) (ACOADH2), EC 1.3.8.1
   2 isobutyryl-CoA(4-) + O2 => 2 2-Methylprop-2-enoyl-CoA + 2 Water  (cytosol)
   Genes: g.209340.CDS.3201 or g.209340.CDS.3354 or g.209340.CDS.3719 or g.209340.CDS.3669

4. dihydroxy-acid dehydratase (2,3-dihydroxy-3-methylbutanoate) (DHAD1), EC 4.2.1.9
   (R)-2,3-Dihydroxy-3-methylbutanoate => 3-methyl-2-oxobutanoate + Water  (cytosol)
   Genes: g.209340.CDS.306 or g.209340.CDS.3185 or g.209340.CDS.3538 or g.209340.CDS.4586 or g.209340.CDS.2131 or g.209340.CDS.5537

5. 3-methyl-2-oxobutanoate synthase (3MOBS), EC 2.3.3.13, 4.1.3.12
   3-Carboxy-3-hydroxy-4-methylpentanoate + Coenzyme A + proton <=> 3-methyl-2-oxobutanoate + Acetyl-CoA + Water  (cytosol)
   Genes: g.209340.CDS.2916 or g.209340.CDS.5585

6. Valine Transaminase (VALTA), EC 2.6.1.42, 2.6.1.6
   2-Oxoglutarate + L-valine <=> 3-methyl-2-oxobutanoate + L-glutamate  (cytosol)
   Genes: g.209340.CDS.4222 or g.209340.CDS.3905

7. Isoleucine Transaminase (ILETA), EC 2.6.1.42
   2-Oxoglutarate + L-isoleucine <=> 3-methyl-2-oxopentanoate + L-glutamate  (cytosol)
   Genes: g.209340.CDS.4222 or g.209340.CDS.3905

8. 2-oxoisovalerate dehydrogenase (acylating; 3-methyl-2-oxopentanoate) (OIVD3), EC 1.2.1.25
   3-methyl-2-oxopentanoate + Coenzyme A + Nicotinamide adenine dinucleotide => 2-methylbutanoyl-CoA(4-) + Carbon dioxide + Nicotinamide adenine dinucleotide - reduced  (cytosol)

9. (S)-2-methylbutanoyl-CoA:oxygen 2,3-oxidoreductase (ACOAD20), EC 1.3.8.1
   2 2-methylbutanoyl-CoA(4-) + O2 => 2 2-methylcrotonoyl-CoA(4-) + 2 Water  (cytosol)
   Genes: g.209340.CDS.3201 or g.209340.CDS.3354 or g.209340.CDS.3719 or g.209340.CDS.3669

10. Leucine Transaminase (LEUTA), EC 2.6.1.42, 2.6.1.6, 2.6.1.67
   2-Oxoglutarate + L-leucine <=> 4-methyl-2-oxopentanoate + L-glutamate  (cytosol)
   Genes: g.209340.CDS.4222 or g.209340.CDS.3905

11. 2-oxoisovalerate dehydrogenase (acylating; 4-methyl-2-oxopentaoate) (OIVD1r), EC 1.2.1.25
   4-methyl-2-oxopentanoate + Coenzyme A + Nicotinamide adenine dinucleotide <=> Carbon dioxide + Isovaleryl-CoA + Nicotinamide adenine dinucleotide - reduced  (cytosol)

12. Dihydroxy-acid dehydratase (2,3-dihydroxy-3-methylpentanoate) (DHAD2), EC 4.2.1.9
   (R)-2,3-Dihydroxy-3-methylpentanoate => 3-methyl-2-oxopentanoate + Water  (cytosol)
   Genes: g.209340.CDS.3185 or g.209340.CDS.306 or g.209340.CDS.4586 or g.209340.CDS.3538 or g.209340.CDS.2131 or g.209340.CDS.5537

13. 3 hydroxyisobutyrate dehydrogenase (HIBD), EC 1.1.1.31
   3-hydroxy-2-methylpropanoate + Nicotinamide adenine dinucleotide => 2-methyl-3-oxopropanoate + proton + Nicotinamide adenine dinucleotide - reduced  (cytosol)
   Genes: g.209340.CDS.3683

14. methylmalonate-semialdehyde dehydrogenase (MMSAD1), EC 1.2.1.27
   2-methyl-3-oxopropanoate + Coenzyme A + Nicotinamide adenine dinucleotide => Carbon dioxide + Nicotinamide adenine dinucleotide - reduced + Propanoyl-CoA  (cytosol)
   Genes: g.209340.CDS.5606 or g.209340.CDS.2452

15. 3-isopropylmalate dehydrogenase (EC 1.1.1.85) (IPMDr)
   3-Carboxy-2-hydroxy-4-methylpentanoate + Nicotinamide adenine dinucleotide <=> 3-Carboxy-4-methyl-2-oxopentanoate + proton + Nicotinamide adenine dinucleotide - reduced  (cytosol)
   Genes: g.209340.CDS.573 or g.209340.CDS.573

16. 2-Oxo-4-methyl-3-carboxypentanoate decarboxylation (OMCDC), EC 1.1.1.85
   3-Carboxy-4-methyl-2-oxopentanoate + proton => 4-methyl-2-oxopentanoate + Carbon dioxide  (cytosol)
   Genes: g.209340.CDS.573

17. 3-isopropylmalate dehydratase (IPPMIa), EC 4.2.1.33
   3-Carboxy-2-hydroxy-4-methylpentanoate <=> 2-Isopropylmaleate + Water  (cytosol)
   Genes: (g.209340.CDS.4405 or g.209340.CDS.1020 or g.209340.CDS.2696 or g.209340.CDS.2494 or g.209340.CDS.2324) or (g.209340.CDS.2066 or g.209340.CDS.2197 or g.209340.CDS.4043 or g.209340.CDS.1147) or ((g.209340.CDS.1147 or g.209340.CDS.4043 or g.209340.CDS.2197 or g.209340.CDS.2066) and (g.209340.CDS.4405 or g.209340.CDS.1020 or g.209340.CDS.2696 or g.209340.CDS.2324 or g.209340.CDS.2494))

18. 2-isopropylmalate hydratase (IPPMIb), EC 4.2.1.33
   2-Isopropylmaleate + Water <=> 3-Carboxy-3-hydroxy-4-methylpentanoate  (cytosol)
   Genes: (g.209340.CDS.4405 or g.209340.CDS.1020 or g.209340.CDS.2696 or g.209340.CDS.2324 or g.209340.CDS.2494) or (g.209340.CDS.2066 or g.209340.CDS.4043 or g.209340.CDS.2197 or g.209340.CDS.1147) or ((g.209340.CDS.4405 or g.209340.CDS.2324 or g.209340.CDS.2494 or g.209340.CDS.1020 or g.209340.CDS.2696) and (g.209340.CDS.2066 or g.209340.CDS.1147 or g.209340.CDS.4043 or g.209340.CDS.2197))

19. ketol-acid reductoisomerase (2,3-dihydroxy-3-methylbutanoate) (KARA1), EC 1.1.1.86
   (R)-2,3-Dihydroxy-3-methylbutanoate + Nicotinamide adenine dinucleotide phosphate <=> (S)-2-Acetolactate + proton + Nicotinamide adenine dinucleotide phosphate - reduced  (cytosol)
   Genes: g.209340.CDS.4852 or g.209340.CDS.4852

20. 2-Acetolactate pyruvate-lyase (carboxylating) (ACLS_b), EC 2.2.1.6
   (S)-2-Acetolactate + Thiamine diphosphate <=> Hydroxy ethyl Thiamin diphosphate + Pyruvate  (cytosol)
   Genes: (g.209340.CDS.4963 or g.209340.CDS.387) and g.209340.CDS.4911

21. (S)-2-Aceto-2-hydroxybutanoate pyruvate-lyase (carboxylating) (ACHBPL), EC 2.2.1.6
   2-Oxobutanoate + Hydroxy ethyl Thiamin diphosphate <=> (S)-2-Aceto-2-hydroxybutanoate + Thiamine diphosphate  (cytosol)
   Genes: (g.209340.CDS.4963 or g.209340.CDS.387) and g.209340.CDS.4911

22. pyruvatethiamin diphosphate acetaldehydetransferase (ACLS_a), EC 2.2.1.6
   proton + Pyruvate + Thiamine diphosphate => Carbon dioxide + Hydroxy ethyl Thiamin diphosphate  (cytosol)
   Genes: (g.209340.CDS.387 or g.209340.CDS.4963) and g.209340.CDS.4911

23. (S)-2-Acetolactate isomerase (ALACI), EC 5.4.99.3, 1.1.1.86
   (S)-2-Acetolactate <=> 2-Oxo-3-hydroxyisovalerate  (cytosol)
   Genes: g.209340.CDS.4852

24. ketol-acid reductoisomerase (2,3-dihydroxy-3-methylbutanoate) (KARA3), EC 1.1.1.86
   (R)-2,3-Dihydroxy-3-methylbutanoate + Nicotinamide adenine dinucleotide phosphate <=> 2-Oxo-3-hydroxyisovalerate + proton + Nicotinamide adenine dinucleotide phosphate - reduced  (cytosol)
   Genes: g.209340.CDS.4852 or g.209340.CDS.4852

25. 2-Methylacetyl-CoA thiolase (MACCOAT), EC 2.3.1.16
   2-methylacetoacetyl-CoA(4-) + Coenzyme A => Acetyl-CoA + Propanoyl-CoA  (cytosol)
   Genes: g.209340.CDS.3852

26. Methylcrotonyl-CoA carboxylase (MCCCr), EC 6.4.1.4
   3-methylbut-2-enoyl-CoA(4-) + ATP + Bicarbonate <=> trans-3-methylglutaconyl-CoA(5-) + ADP + proton + hydrogenphosphate  (cytosol)
   Genes: g.209340.CDS.5935

27. methylmalonate-semialdehyde dehydrogenase (propanol) (MMSAD2), EC 1.2.1.27
   Coenzyme A + Nicotinamide adenine dinucleotide + Propanal => proton + Nicotinamide adenine dinucleotide - reduced + Propanoyl-CoA  (cytosol)
   Genes: g.209340.CDS.5234

28. methylmalonate-semialdehyde dehydrogenase (malonic semialdehyde) (MMSAD3), EC 1.2.1.27
   Coenzyme A + 3-oxopropanoate + Nicotinamide adenine dinucleotide => Acetyl-CoA + Carbon dioxide + Nicotinamide adenine dinucleotide - reduced  (cytosol)
   Genes: g.209340.CDS.5606 or g.209340.CDS.2452

Genes: g.209340.CDS.4852, g.209340.CDS.2916, g.209340.CDS.5585, g.209340.CDS.4963, g.209340.CDS.387, g.209340.CDS.4911, g.209340.CDS.3201, g.209340.CDS.3354, g.209340.CDS.3719, g.209340.CDS.3669, g.209340.CDS.306, g.209340.CDS.3185, g.209340.CDS.3538, g.209340.CDS.4586, g.209340.CDS.2131, g.209340.CDS.5537, g.209340.CDS.3683, g.209340.CDS.4222, g.209340.CDS.3905, g.209340.CDS.573, g.209340.CDS.4405, g.209340.CDS.1020, g.209340.CDS.2696, g.209340.CDS.2494, g.209340.CDS.2324, g.209340.CDS.2066, g.209340.CDS.2197, g.209340.CDS.4043, g.209340.CDS.1147, g.209340.CDS.3852, g.209340.CDS.5935, g.209340.CDS.5606, g.209340.CDS.2452, g.209340.CDS.5234